MetaCyc:Calvin-Benson-Bassham cycle in an organism or community that the file does not name
Subsystem of Model Exported from COBRA Toolbox (emilpaulitz/PCM), a genome-scale metabolic model of an organism or community that the file does not name. It holds 35 reactions and 20 genes.

1. D-Fructose-1,6-bisphosphate 1-phosphohydrolase, EC 3.1.3.11
   H2O, water + Fructose 1,6-bisphosphate => Orthophosphate + 2 H+, proton + D-Fructose 6-phosphate  (chloroplast)
   Genes: ATBur_0_3G49330

2. D-glyceraldehyde-3-phosphate:NADP+ oxidoreductase (phosphorylating), EC 1.2.1.13
   NADPH + H+, proton + 3-Phospho-D-glyceroyl phosphate => NADP+ + Orthophosphate + Glyceraldehyde 3-phosphate  (chloroplast)
   Genes: ATBur_0_3G35640

3. D-glyceraldehyde-3-phosphate aldose-ketose-isomerase, EC 5.3.1.1
   Glyceraldehyde 3-phosphate => glycerone phosphate  (chloroplast)
   Genes: ATBur_0_2G20880

4. D-glyceraldehyde-3-phosphate aldose-ketose-isomerase (reversible), EC 5.3.1.1
   glycerone phosphate => Glyceraldehyde 3-phosphate  (chloroplast)
   Genes: ATBur_0_2G20880

5. D-Fructose 6-phosphate:D-glyceraldehyde-3-phosphate glycolaldehyde transferase, EC 2.2.1.1
   D-Fructose 6-phosphate + Glyceraldehyde 3-phosphate => 2 H+, proton + Xylulose 5-phosphate + Erythrose 4-phosphate  (chloroplast)
   Genes: ATBur_0_2G44000

6. D-glyceraldehyde-3-phosphate:NADP+ oxidoreductase (phosphorylating), EC 1.2.1.13
   NADPH + H+, proton + 3-Phospho-D-glyceroyl phosphate => NADP+ + Orthophosphate + Glyceraldehyde 3-phosphate  (chloroplast)
   Genes: ATBur_0_1G21660 and ATBur_0_1G41780

7. D-Fructose 6-phosphate:D-glyceraldehyde-3-phosphate glycolaldehyde transferase, EC 2.2.1.1
   D-Fructose 6-phosphate + Glyceraldehyde 3-phosphate => 2 H+, proton + Xylulose 5-phosphate + Erythrose 4-phosphate  (chloroplast)
   Genes: ATBur_0_3G55600

8. D-glyceraldehyde-3-phosphate:NADP+ oxidoreductase (phosphorylating), EC 1.2.1.13
   NADPH + H+, proton + 3-Phospho-D-glyceroyl phosphate => NADP+ + Orthophosphate + Glyceraldehyde 3-phosphate  (chloroplast)
   Genes: ATBur_0_1G21660 and ATBur_0_3G35640

9. D-fructose-1,6-bisphosphate D-glyceraldehyde-3-phosphate-lyase (glycerone-phosphate-forming) (reversible), EC 4.1.2.13
   4 H+, proton + glycerone phosphate + Glyceraldehyde 3-phosphate => Fructose 1,6-bisphosphate  (chloroplast)
   Genes: ATBur_0_2G10110

10. D-fructose-1,6-bisphosphate D-glyceraldehyde-3-phosphate-lyase (glycerone-phosphate-forming), EC 4.1.2.13
   Fructose 1,6-bisphosphate => 4 H+, proton + glycerone phosphate + Glyceraldehyde 3-phosphate  (chloroplast)
   Genes: ATBur_0_2G10110

11. D-glyceraldehyde-3-phosphate:NADP+ oxidoreductase (phosphorylating), EC 1.2.1.13
   NADPH + H+, proton + 3-Phospho-D-glyceroyl phosphate => NADP+ + Orthophosphate + Glyceraldehyde 3-phosphate  (chloroplast)
   Genes: ATBur_0_1G41780 and ATBur_0_3G35640

12. D-fructose-1,6-bisphosphate D-glyceraldehyde-3-phosphate-lyase (glycerone-phosphate-forming) (reversible), EC 4.1.2.13
   4 H+, proton + glycerone phosphate + Glyceraldehyde 3-phosphate => Fructose 1,6-bisphosphate  (chloroplast)
   Genes: ATBur_0_2G21050

13. D-fructose-1,6-bisphosphate D-glyceraldehyde-3-phosphate-lyase (glycerone-phosphate-forming), EC 4.1.2.13
   Fructose 1,6-bisphosphate => 4 H+, proton + glycerone phosphate + Glyceraldehyde 3-phosphate  (chloroplast)
   Genes: ATBur_0_2G21050

14. D-Fructose 6-phosphate:D-glyceraldehyde-3-phosphate glycolaldehyde transferase (reversible), EC 2.2.1.1
   2 H+, proton + Xylulose 5-phosphate + Erythrose 4-phosphate => D-Fructose 6-phosphate + Glyceraldehyde 3-phosphate  (chloroplast)
   Genes: ATBur_0_2G44000

15. D-fructose-1,6-bisphosphate D-glyceraldehyde-3-phosphate-lyase (glycerone-phosphate-forming) (reversible), EC 4.1.2.13
   4 H+, proton + glycerone phosphate + Glyceraldehyde 3-phosphate => Fructose 1,6-bisphosphate  (chloroplast)
   Genes: ATBur_0_4G46120

16. D-fructose-1,6-bisphosphate D-glyceraldehyde-3-phosphate-lyase (glycerone-phosphate-forming), EC 4.1.2.13
   Fructose 1,6-bisphosphate => 4 H+, proton + glycerone phosphate + Glyceraldehyde 3-phosphate  (chloroplast)
   Genes: ATBur_0_4G46120

17. D-Fructose 6-phosphate:D-glyceraldehyde-3-phosphate glycolaldehyde transferase (reversible), EC 2.2.1.1
   2 H+, proton + Xylulose 5-phosphate + Erythrose 4-phosphate => D-Fructose 6-phosphate + Glyceraldehyde 3-phosphate  (chloroplast)
   Genes: ATBur_0_3G55600

18. sedoheptulose 1,7-bisphosphate D-glyceraldehyde-3-phosphate-lyase (reversible), EC 4.1.2.13
   glycerone phosphate + Erythrose 4-phosphate => Sedoheptulose 1,7-bisphosphate  (chloroplast)
   Genes: ATBur_0_2G10110

19. sedoheptulose 1,7-bisphosphate D-glyceraldehyde-3-phosphate-lyase, EC 4.1.2.13
   Sedoheptulose 1,7-bisphosphate => glycerone phosphate + Erythrose 4-phosphate  (chloroplast)
   Genes: ATBur_0_2G10110

20. sedoheptulose 1,7-bisphosphate D-glyceraldehyde-3-phosphate-lyase (reversible), EC 4.1.2.13
   glycerone phosphate + Erythrose 4-phosphate => Sedoheptulose 1,7-bisphosphate  (chloroplast)
   Genes: ATBur_0_2G21050

21. sedoheptulose 1,7-bisphosphate D-glyceraldehyde-3-phosphate-lyase, EC 4.1.2.13
   Sedoheptulose 1,7-bisphosphate => glycerone phosphate + Erythrose 4-phosphate  (chloroplast)
   Genes: ATBur_0_2G21050

22. sedoheptulose 1,7-bisphosphate D-glyceraldehyde-3-phosphate-lyase (reversible), EC 4.1.2.13
   glycerone phosphate + Erythrose 4-phosphate => Sedoheptulose 1,7-bisphosphate  (chloroplast)
   Genes: ATBur_0_4G46120

23. sedoheptulose 1,7-bisphosphate D-glyceraldehyde-3-phosphate-lyase, EC 4.1.2.13
   Sedoheptulose 1,7-bisphosphate => glycerone phosphate + Erythrose 4-phosphate  (chloroplast)
   Genes: ATBur_0_4G46120

24. Sedoheptulose 1,7-bisphosphate 1-phosphohydrolase, EC 3.1.3.11, 3.1.3.37
   H2O, water + Sedoheptulose 1,7-bisphosphate => Orthophosphate + Sedoheptulose 7-phosphate  (chloroplast)
   Genes: ATBur_0_3G50990

25. D-Ribulose-5-phosphate 3-epimerase (reversible), EC 5.1.3.1
   Xylulose 5-phosphate => Ribulose 5-phosphate  (chloroplast)
   Genes: ATBur_0_5G60140

26. D-Ribulose-5-phosphate 3-epimerase, EC 5.1.3.1
   Ribulose 5-phosphate => Xylulose 5-phosphate  (chloroplast)
   Genes: ATBur_0_5G60140

27. Ru5P kinase, EC 2.7.1.19
   Adenosine 5-triphosphate + Ribulose 5-phosphate => Adenosine 5-diphosphate + H+, proton + Ribulose 1,5-bisphosphate  (chloroplast)
   Genes: ATBur_0_1G38440
   KEGG R01523

28. ATP:3-phospho-D-glycerate 1-phosphotransferase (reversible), EC 2.7.2.3
   Adenosine 5-diphosphate + 3-Phospho-D-glyceroyl phosphate => Adenosine 5-triphosphate + 3-Phosphoglycerate  (chloroplast)
   Genes: ATBur_0_1G51190

29. ATP:3-phospho-D-glycerate 1-phosphotransferase, EC 2.7.2.3
   Adenosine 5-triphosphate + 3-Phosphoglycerate => Adenosine 5-diphosphate + 3-Phospho-D-glyceroyl phosphate  (chloroplast)
   Genes: ATBur_0_1G51190

30. ATP:3-phospho-D-glycerate 1-phosphotransferase (reversible), EC 2.7.2.3
   Adenosine 5-diphosphate + 3-Phospho-D-glyceroyl phosphate => Adenosine 5-triphosphate + 3-Phosphoglycerate  (chloroplast)
   Genes: ATBur_0_3G21650

31. ATP:3-phospho-D-glycerate 1-phosphotransferase, EC 2.7.2.3
   Adenosine 5-triphosphate + 3-Phosphoglycerate => Adenosine 5-diphosphate + 3-Phospho-D-glyceroyl phosphate  (chloroplast)
   Genes: ATBur_0_3G21650

32. RuBisCO, EC 4.1.1.39
   H2O, water + Ribulose 1,5-bisphosphate + CO2, carbon dioxide => 2 H+, proton + 2 3-Phosphoglycerate + rubisco carboxylation/oxygenation constraint  (chloroplast)
   Genes: ATBur_0_1G59650 and AtCg00490
   KEGG R00024

33. RuBisCO, EC 4.1.1.39
   H2O, water + Ribulose 1,5-bisphosphate + CO2, carbon dioxide => 2 H+, proton + 2 3-Phosphoglycerate + rubisco carboxylation/oxygenation constraint  (chloroplast)
   Genes: ATBur_0_5G38070 and AtCg00490
   KEGG R00024

34. RuBisCO, EC 4.1.1.39
   H2O, water + Ribulose 1,5-bisphosphate + CO2, carbon dioxide => 2 H+, proton + 2 3-Phosphoglycerate + rubisco carboxylation/oxygenation constraint  (chloroplast)
   Genes: ATBur_0_5G38080 and AtCg00490
   KEGG R00024

35. RuBisCO, EC 4.1.1.39
   H2O, water + Ribulose 1,5-bisphosphate + CO2, carbon dioxide => 2 H+, proton + 2 3-Phosphoglycerate + rubisco carboxylation/oxygenation constraint  (chloroplast)
   Genes: ATBur_0_5G38090 and AtCg00490
   KEGG R00024